L-lysine degradation V in Serinicoccus marinus
Subsystem of Serinicoccus-marinus (paromita98/RECONSTRUCTION-OF-GENOME-SCALE-METABOLIC-MODEL), a genome-scale metabolic model of Serinicoccus marinus. It holds 5 reactions and 1 gene.

reaction | equation | compartment | EC | gene rule | PMID
lysine racemase | L-Lysine ⇌ D-Lysine | cytosol | 5.1.1.10, 5.1.1.5 | NZ_CP043808_1_773268_772597 | -
L-2-Aminoadipate-6-semialdehyde:NAD(P)+ 6-oxidoreductase | PPi + alpha-Aminoadipoyl-C6-AMP → ATP + L-2-Aminoadipate | cytosol | 1.2.1.31 | - | -
L-2-Aminoadipate:2-oxoglutarate aminotransferase | 2-Oxoglutarate + L-2-Aminoadipate ⇌ L-Glutamate + 2-Oxoadipate | cytosol | 2.6.1.39 | - | -
L-2-Aminoadipate-6-semialdehyde:NAD+ 6-oxidoreductase | H2O + NAD + 2-Aminoadipate 6-semialdehyde ⇌ 2 H+ + NADH + L-2-Aminoadipate | cytosol | 1.2.1.31 | - | -
L-2-Aminoadipate-6-semialdehyde:NADP+ 6-oxidoreductase | H2O + NADP + 2-Aminoadipate 6-semialdehyde ⇌ 2 H+ + NADPH + L-2-Aminoadipate | cytosol | 1.2.1.31 | - | -